One subsystem of Gut microbiome atlas model msp_0422, a genome-scale metabolic model of Romboutsia timonensis (metagenomic species pangenome msp_0422): 11 reactions.
The model file names no subsystems; reactions are grouped by the subsystem or pathway that their identifiers have in BiGG, VMH, KEGG or MetaCyc, so a group may be only a fragment of its pathway.

reaction | equation | compartment | EC | gene rule | PMID
5'-deoxy-5-fluorocytidine aminohydrolase | NH3 + Doxifluridine => H2O + H+ + 5'-Deoxy-5-fluorocytidine | cytosol | 3.5.4.5 | - | -
5,6-dihydro-5-fluorouracil amidohydrolase | H2O + 5-Fluorodihydrouracil => H+ + 2-Fluoro-3-ureidopropionic acid | cytosol | 3.5.2.2 | - | -
5-fluorouridine monophosphate:diphosphate | PRPP + 5-FU => PPi + 5-Fluorouridine monophosphate | cytosol | 2.4.2.10 | - | -
ATP:5-fluorouridine 5'-phosphotransferase | ATP + 5-Fluorouridine <=> ADP + 5-Fluorouridine monophosphate | cytosol | 2.7.1.48 | - | -
ATP:5-fluorodeoxyuridine 5'-phosphotransferase | ATP + Floxuridine => ADP + 5-Fluorodeoxyuridine monophosphate | cytosol | 2.7.1.21 | - | -
6-thioinosine 5'-monophosphate:diphosphate | PRPP + Mercaptopurine <=> PPi + 6-Thioinosine 5'-monophosphate | cytosol | 2.4.2.8 | - | -
6-thioinosine 5'-monophosphate:NAD+ oxidoreductase | H2O + NAD + 6-Thioinosine 5'-monophosphate <=> NADH + H+ + 6-Thioxanthine 5'-monophosphate | cytosol | 1.1.1.205 | - | -
6-methylthiopurine 5'-monophosphate ribonucleotide:diphosphate | PRPP + 6-Methylmercaptopurine => PPi + 6-Methylthioinosine-5'-monophosphate | cytosol | 2.4.2.8 | - | -
6-thioguanosine monophosphate:diphosphate | PRPP + Thioguanine <=> PPi + 6-Thioguanosine monophosphate | cytosol | 2.4.2.8 | - | -
6-thioxanthine 5'-monophosphate:L-glutamine amido-ligase | PPi + AMP + L-Glutamate + H+ + 6-Thioguanosine monophosphate => H2O + ATP + L-Glutamine + 6-Thioxanthine 5'-monophosphate | cytosol | 6.3.5.2 | - | -
SN38 glucuronide glucuronosohydrolase | H2O + SN-38G => Glucuronate + SN-38 | cytosol | 3.2.1.31 | - | -

Subsystem: Drug metabolism - other enzymes